SRR9275126.asm1 (Gibbons-Lab/2021_microbiome_course_data): Lysine metabolism
Organism: an organism or community that the file does not name
9 reactions and 4 genes.
The model file names no subsystems; reactions are grouped by the subsystem or pathway that their identifiers have in BiGG, VMH, KEGG or MetaCyc, so a group may be only a fragment of its pathway.

1. L-aminoadipate-semialdehyde dehydrogenase (NADH), EC 1.2.1.31
   L 2 Aminoadipate 6 semialdehyde + H2O + Nicotinamide adenine dinucleotide -> L 2 Aminoadipate + 2 H+ + Nicotinamide adenine dinucleotide - reduced  (cytosol)

2. 2 aminoadipate transaminase, EC 2.6.1.39
   2 Oxoadipate + L-Glutamate <-> L 2 Aminoadipate + 2-Oxoglutarate  (cytosol)
   Genes: k141_54_82

3. 5-aminopentanoate:2-oxoglutarate aminotransferase, EC 2.6.1.48
   5-Aminopentanoate + 2-Oxoglutarate <-> L-Glutamate + 5-Oxopentanoate  (cytosol)
   Genes: k141_54_39

4. Glutarate-semialdehyde:NAD+ oxidoreductase, EC 1.2.1.20
   H2O + Nicotinamide adenine dinucleotide + 5-Oxopentanoate <-> Glutarate + 2 H+ + Nicotinamide adenine dinucleotide - reduced  (cytosol)

5. Glutaryl-CoA synthetase, EC 6.2.1.6
   ATP + Coenzyme A + Glutarate -> ADP + Glutaryl-CoA mitochondria + Phosphate  (cytosol)
   Genes: k141_99_78

6. Glutaryl CoAdihydrolipoamide S succinyltransferase, EC 2.3.1.61
   S-Glutaryldihydrolipoamide + Coenzyme A <-> Dihydrolipoamide + Glutaryl-CoA mitochondria  (cytosol)
   Genes: k141_102_29

7. Cadaverine aminotranferase
   1,5-Diaminopentane + 2-Oxoglutarate -> L-Glutamate + H2O + H+ + Piperideine  (cytosol)

8. Piperideine dehydrogenase, EC 1.5.1
   2 H2O + Nicotinamide adenine dinucleotide + Piperideine -> 5-Aminopentanoate + H+ + Nicotinamide adenine dinucleotide - reduced  (cytosol)

9. 2 Oxoadipatelipoamde 2 oxidoreductase decarboxylating and acceptor succinylating, EC 1.2.4.2
   2 Oxoadipate + H+ + Lipoamide -> S-Glutaryldihydrolipoamide + CO2  (cytosol)
   Genes: k141_102_29

Genes: k141_54_82, k141_54_39, k141_99_78, k141_102_29